Drug metabolism - cytochrome P450 in Lactobacillus iners SPIN 1401G
Subsystem of Lactobacillus iners SPIN 1401G (Tjmoutinho/Lactobacillus), a genome-scale metabolic model of Lactobacillus iners SPIN 1401G. It holds 3 reactions and 1 gene.
The model file names no subsystems; reactions are grouped by the subsystem or pathway that their identifiers have in BiGG, VMH, KEGG or MetaCyc, so a group may be only a fragment of its pathway.

1. 4-hydroxy-5-phenyltetrahydro-1,3-oxazin-2-one:NAD+ oxidoreductase (rxn11838_c), EC 1.1.1.1
   NAD + 4-Hydroxy-5-phenyltetrahydro-1,3-oxazin-2-one <-> NADH + H+ + 5-Phenyl-1,3-oxazinane-2,4-dione  (cytosol)
   Genes: 879295_._3_._peg_._292

2. alcophosphamide:NAD+ oxidoreductase (rxn11809_c), EC 1.1.1.1
   NADH + H+ + Aldophosphamide <-> NAD + Alcophosphamide  (cytosol)
   Genes: 879295_._3_._peg_._292

3. 2-phenyl-1,3-propanediol monocarbamate:NAD+ oxidoreductase (rxn11834_c), EC 1.1.1.1
   NAD + 2-Phenyl-1,3-propanediol monocarbamate <-> NADH + H+ + 3-Carbamoyl-2-phenylpropionaldehyde  (cytosol)
   Genes: 879295_._3_._peg_._292